One subsystem of KBase model GCF_000967305.2, a genome-scale metabolic model of Alcaligenes faecalis: 10 reactions and 11 genes.
The model file names no subsystems; reactions are grouped by the subsystem or pathway that their identifiers have in BiGG, VMH, KEGG or MetaCyc, so a group may be only a fragment of its pathway.

1. Nicotinamide ribonucleotide phosphohydrolase, EC 3.1.3.5
   H2O + Nicotinamide ribonucleotide → Phosphate + N-Ribosylnicotinamide  (cytosol)
   Genes: UZ73_RS10435
   KEGG R02323

2. NADPH:NAD+ oxidoreductase (B-specific), EC 1.6.1.1, 1.6.1.2, 1.6.1.3
   NAD + NADPH ⇌ NADH + NADP  (cytosol)
   Genes: (UZ73_RS05695 and UZ73_RS05700) or UZ73_RS05690
   KEGG R00112

3. ATP:NAD+ 2'-phosphotransferase, EC 2.7.1.23
   ATP + NAD ⇌ NADP + ADP + H+  (cytosol)
   Genes: UZ73_RS03980
   KEGG R00104

4. L-aspartate:oxygen oxidoreductase, EC 1.4.3.16
   O2 + L-Aspartate → H2O2 + H+ + Iminoaspartate  (cytosol)
   Genes: nadB
   KEGG R00481

5. glycerone phosphate:iminosuccinate alkyltransferase (cyclizing), EC 2.5.1.72
   Glycerone-phosphate + Iminoaspartate → 2 H2O + Phosphate + Quinolinate  (cytosol)
   Genes: nadA
   KEGG R04292

6. Nicotinate-nucleotide:pyrophosphate phosphoribosyltransferase (carboxylating), EC 2.4.2.19
   H+ + PRPP + Quinolinate → CO2 + PPi + Nicotinate ribonucleotide  (cytosol)
   Genes: nadC
   KEGG R03348

7. Nicotinate D-ribonucleotide phosphohydrolase, EC 3.1.3.5
   H2O + Nicotinate ribonucleotide → Phosphate + Nicotinate D-ribonucleoside  (cytosol)
   Genes: UZ73_RS10435
   KEGG R03346

8. ATP:nicotinamide-nucleotide adenylyltransferase, EC 2.7.7.1, 2.7.7.18
   ATP + Nicotinate ribonucleotide ⇌ PPi + Deamido-NAD  (cytosol)
   Genes: nadD
   KEGG R03005

9. deamido-NAD+:ammonia ligase (AMP-forming), EC 6.3.1.5, 6.3.5.1
   ATP + NH3 + Deamido-NAD → NAD + PPi + AMP + 2 H+  (cytosol)
   Genes: nadE
   KEGG R00189

10. Nicotinate D-ribonucleotide:diphosphate phosphoribosyltransferase, EC 2.4.2.11
   PPi + Nicotinate ribonucleotide ⇌ PRPP + Niacin  (cytosol)
   Genes: pncB
   KEGG R01724

Genes: nadA, UZ73_RS10435, nadC, nadD, UZ73_RS05695, UZ73_RS05700, UZ73_RS05690, pncB, UZ73_RS03980, nadB, nadE

Subsystem: Nicotinate and nicotinamide metabolism